Fatty acid biosynthesis in an organism or community that the file does not name
Subsystem of . (ModelSEED/MicrobiomeNotebooks), a genome-scale metabolic model of an organism or community that the file does not name. It holds 38 reactions and 25 genes.
The model file names no subsystems; reactions are grouped by the subsystem or pathway that their identifiers have in BiGG, VMH, KEGG or MetaCyc, so a group may be only a fragment of its pathway.

reaction | equation | compartment | EC | gene rule | PMID
(3R)-3-Hydroxybutanoyl-[acyl-carrier-protein] hydro-lyase | (R)-3-Hydroxyoctanoyl-[acyl-carrier protein] <-> H2O + (2E)-Octenoyl-[acp] | cytosol | 2.3.1.85, 2.3.1.86, 4.2.1.58 | DMFJNH_10400 | -
Octanoyl-[acyl-carrier protein]:malonyl-CoA C-acyltransferase(decarboxylating, oxoacyl- and enoyl-reducing) | NADH + H+ + (2E)-Octenoyl-[acp] -> NAD + Octanoyl-ACP | cytosol | 1.3.1.9, 2.3.1.86 | DMFJNH_10315 | -
fatty-acyl-ACP hydrolase | H2O + Octanoyl-ACP -> H+ + octanoate + ACP | cytosol | 3.1.2.-, 3.1.2.14 | DMFJNH_26100 | -
[Acyl-carrier-protein] acetyltransferase | CoA + H+ + hexadecanoyl-acp <-> Palmitoyl-CoA + ACP | cytosol | - | DMFJNH_19115 | -
Malonyl-CoA:[acyl-carrier-protein] S-malonyltransferase | H+ + Malonyl-CoA + ACP <-> CoA + Malonyl-acyl-carrierprotein- | cytosol | 2.3.1.39, 2.3.1.85, 2.3.1.86 | (DMFJNH_05705 or DMFJNH_21455 or DMFJNH_21470) and DMFJNH_19115 | -
butyryl-[acyl-carrier protein]:malonyl-[acyl-carrier-protein] C-acyltransferase (decarboxylating) | Butyryl-ACP + Malonyl-acyl-carrierprotein- -> CO2 + 3-Oxohexanoyl-[acp] + ACP | cytosol | 2.3.1.179, 2.3.1.180, 2.3.1.41 | DMFJNH_08345 or DMFJNH_14435 or DMFJNH_05700 | -
(3R)-3-Hydroxyhexanoyl-[acyl-carrier-protein]:NADP+ oxidoreductase | NADP + D-3-Hydroxyhexanoyl-[acp] <-> NADPH + 3-Oxohexanoyl-[acp] | cytosol | 1.1.1.100, 2.3.1.85, 2.3.1.86 | DMFJNH_08015 or DMFJNH_21385 or DMFJNH_08015 or DMFJNH_21445 or DMFJNH_21465 | -
acetyl-CoA:[acyl-carrier-protein] S-acetyltransferase | Acetyl-CoA + ACP <-> CoA + Acetyl-ACP | cytosol | 2.3.1.179, 2.3.1.180, 2.3.1.38 | DMFJNH_05705 or DMFJNH_21455 or DMFJNH_21470 | -
Acyl-[acyl-carrier-protein]:malonyl-[acyl-carrier-protein] C-acyltransferase (decarboxylating) | Malonyl-acyl-carrierprotein- + Acetyl-ACP -> CO2 + Acetoacetyl-ACP + ACP | cytosol | 2.3.1.179, 2.3.1.180, 2.3.1.41 | DMFJNH_08345 or DMFJNH_14435 or DMFJNH_05700 | -
(3R)-3-Hydroxybutanoyl-[acyl-carrier protein]:NADP+ oxidoreductase | NADP + (R)-3-Hydroxybutanoyl-[acyl-carrier protein] <-> NADPH + Acetoacetyl-ACP | cytosol | 1.1.1.100, 2.3.1.85, 2.3.1.86 | DMFJNH_08015 or DMFJNH_21385 or DMFJNH_08015 or DMFJNH_21445 or DMFJNH_21465 | -
hexanoyl-[acyl-carrier protein]:malonyl-[acyl-carrier-protein] C-acyltransferase (decarboxylating) | H+ + Hexanoyl-ACP + Malonyl-acyl-carrierprotein- -> CO2 + 3-oxooctanoyl-acp + ACP | cytosol | 2.3.1.179, 2.3.1.180, 2.3.1.41 | DMFJNH_08345 or DMFJNH_14435 or DMFJNH_05700 | -
(3R)-3-Hydroxyoctanoyl-[acyl-carrier-protein]:NADP+ oxidoreductase | NADP + (R)-3-Hydroxyoctanoyl-[acyl-carrier protein] <-> NADPH + H+ + 3-oxooctanoyl-acp | cytosol | 1.1.1.100, 2.3.1.85, 2.3.1.86 | DMFJNH_08015 or DMFJNH_21385 or DMFJNH_08015 or DMFJNH_21445 or DMFJNH_21465 | -
FabH | Acetyl-CoA + Malonyl-acyl-carrierprotein- -> CoA + CO2 + Acetoacetyl-ACP | cytosol | 2.3.1.180 | DMFJNH_08345 or DMFJNH_14435 | -
Decanoyl-[acyl-carrier protein]:malonyl-[acyl-carrier-protein] C-acyltransferase (decarboxylating) | Decanoyl-ACP + Malonyl-acyl-carrierprotein- -> CO2 + 3-oxododecanoyl-acp + ACP | cytosol | 2.3.1.179, 2.3.1.180, 2.3.1.41 | DMFJNH_08345 or DMFJNH_14435 or DMFJNH_05700 | -
(3R)-3-Hydroxydodecanoyl-[acyl-carrier-protein]:NADP+ oxidoreductase | NADP + D-3-Hydroxydodecanoyl-[acp] <-> NADPH + 3-oxododecanoyl-acp | cytosol | 1.1.1.100, 2.3.1.85, 2.3.1.86 | DMFJNH_08015 or DMFJNH_21385 or DMFJNH_08015 or DMFJNH_21445 or DMFJNH_21465 | -
dodecanoyl-[acyl-carrier-protein]:malonyl-[acyl-carrier-protein] C-acyltransferase (decarboxylating) | Dodecanoyl-ACP + Malonyl-acyl-carrierprotein- -> CO2 + 3-oxotetradecanoyl-acp + ACP | cytosol | 2.3.1.179, 2.3.1.180, 2.3.1.41 | DMFJNH_08345 or DMFJNH_14435 or DMFJNH_05700 | -
(3R)-3-Hydroxytetradecanoyl-[acyl-carrier-protein]:NADP+ oxidoreductase | NADP + HMA <-> NADPH + 3-oxotetradecanoyl-acp | cytosol | 1.1.1.100, 2.3.1.85, 2.3.1.86 | DMFJNH_08015 or DMFJNH_21385 or DMFJNH_08015 or DMFJNH_21445 or DMFJNH_21465 | -
Tetradecanoyl-[acyl-carrier protein]:malonyl-[acyl-carrier-protein] C-acyltransferase (decarboxylating) | Myristoyl-ACP + Malonyl-acyl-carrierprotein- -> CO2 + 3-oxohexadecanoyl-acp + ACP | cytosol | 2.3.1.179, 2.3.1.180, 2.3.1.41 | DMFJNH_08345 or DMFJNH_14435 or DMFJNH_05700 | -
(3R)-3-Hydroxypalmitoyl-[acyl-carrier-protein]:NADP+ oxidoreductase | NADP + R-3-hydroxypalmitoyl-acyl-carrierprotein- <-> NADPH + 3-oxohexadecanoyl-acp | cytosol | 1.1.1.100, 2.3.1.85, 2.3.1.86 | DMFJNH_08015 or DMFJNH_21385 or DMFJNH_08015 or DMFJNH_21445 or DMFJNH_21465 | -
Octanoyl-[acyl-carrier protein]:malonyl-[acyl-carrier-protein] C-acyltransferase (decarboxylating) | Octanoyl-ACP + Malonyl-acyl-carrierprotein- -> CO2 + 3-oxodecanoyl-acp + ACP | cytosol | 2.3.1.179, 2.3.1.180, 2.3.1.41 | DMFJNH_08345 or DMFJNH_14435 or DMFJNH_05700 | -
(3R)-3-Hydroxydecanoyl-[acyl-carrier-protein]:NADP+ oxidoreductase | NADP + (R)-3-Hydroxydecanoyl-[acyl-carrier protein] <-> NADPH + H+ + 3-oxodecanoyl-acp | cytosol | 1.1.1.100, 2.3.1.85, 2.3.1.86 | DMFJNH_08015 or DMFJNH_21385 or DMFJNH_08015 or DMFJNH_21445 or DMFJNH_21465 | -
(3R)-3-Hydroxybutanoyl-[acyl-carrier-protein] hydro-lyase | (R)-3-Hydroxybutanoyl-[acyl-carrier protein] <-> H2O + But-2-enoyl-[acyl-carrier protein] | cytosol | 4.2.1.58 | DMFJNH_10400 | -
Butyryl-[acyl-carrier protein]:malonyl-CoA C-acyltransferase(decarboxylating, oxoacyl- and enoyl-reducing) | NADH + 2 H+ + But-2-enoyl-[acyl-carrier protein] -> NAD + Butyryl-ACP | cytosol | 1.3.1.9, 2.3.1.86 | DMFJNH_10315 | -
(3R)-3-Hydroxypalmitoyl-[acyl-carrier-protein] hydro-lyase | HMA <-> H2O + (2E)-Tetradecenoyl-[acp] | cytosol | 2.3.1.85, 2.3.1.86, 4.2.1.59 | DMFJNH_10400 | -
Tetradecanoyl-[acyl-carrier protein]:malonyl-CoA C-acyltransferase(decarboxylating, oxoacyl- and enoyl-reducing) | NADH + 2 H+ + (2E)-Tetradecenoyl-[acp] -> NAD + Myristoyl-ACP | cytosol | 1.3.1.9, 2.3.1.86 | DMFJNH_10315 | -
(3R)-3-Hydroxybutanoyl-[acyl-carrier-protein] hydro-lyase | D-3-Hydroxyhexanoyl-[acp] <-> H2O + (2E)-Hexenoyl-[acp] | cytosol | 2.3.1.85, 2.3.1.86, 4.2.1.58 | DMFJNH_10400 | -
Hexanoyl-[acyl-carrier protein]:malonyl-CoA C-acyltransferase(decarboxylating, oxoacyl- and enoyl-reducing) | NADH + H+ + (2E)-Hexenoyl-[acp] -> NAD + Hexanoyl-ACP | cytosol | 1.3.1.9, 2.3.1.86 | DMFJNH_10315 | -
(3R)-3-Hydroxybutanoyl-[acyl-carrier-protein] hydro-lyase | D-3-Hydroxydodecanoyl-[acp] <-> H2O + (2E)-Dodecenoyl-[acp] | cytosol | 2.3.1.85, 2.3.1.86, 4.2.1.58 | DMFJNH_10400 | -
Dodecanoyl-[acyl-carrier protein]:malonyl-CoA C-acyltransferase(decarboxylating, oxoacyl- and enoyl-reducing) | NADH + 2 H+ + (2E)-Dodecenoyl-[acp] -> NAD + Dodecanoyl-ACP | cytosol | 1.3.1.9, 2.3.1.86 | DMFJNH_10315 | -
Dodecanoyl-[acyl-carrier-protein] hydrolase | H2O + Dodecanoyl-ACP -> H+ + ddca + ACP | cytosol | 3.1.2.14, 3.1.2.21 | DMFJNH_26100 | -
Acetyl-CoA:carbon-dioxide ligase (ADP-forming) | ATP + Acetyl-CoA + H2CO3 -> ADP + Phosphate + H+ + Malonyl-CoA | cytosol | 6.4.1.2 | DMFJNH_17405 or DMFJNH_22020 or DMFJNH_24720 or DMFJNH_22030 or DMFJNH_24725 or DMFJNH_22030 or DMFJNH_24725 | -
(3R)-3-Hydroxypalmitoyl-[acyl-carrier-protein] hydro-lyase | R-3-hydroxypalmitoyl-acyl-carrierprotein- <-> H2O + (2E)-Hexadecenoyl-[acp] | cytosol | 2.3.1.85, 2.3.1.86, 4.2.1.61 | DMFJNH_10400 | -
Hexadecanoyl-[acyl-carrier protein]:malonyl-CoA C-acyltransferase(decarboxylating, oxoacyl- and enoyl-reducing) | NADH + H+ + (2E)-Hexadecenoyl-[acp] -> NAD + hexadecanoyl-acp | cytosol | 1.3.1.9, 2.3.1.86 | DMFJNH_10315 | -
Oleoyl-[acyl-carrier-protein] hydrolase | H2O + hexadecanoyl-acp -> Palmitate + ACP | cytosol | 2.3.1.85, 3.1.2.14 | DMFJNH_26100 | -
Palmitate:CoA ligase (AMP-forming) | ATP + CoA + Palmitate -> PPi + AMP + H+ + Palmitoyl-CoA | cytosol | 6.2.1.3 | DMFJNH_00060 or DMFJNH_02685 or DMFJNH_06755 or DMFJNH_16785 or DMFJNH_19680 or DMFJNH_21450 | -
(3R)-3-Hydroxybutanoyl-[acyl-carrier-protein] hydro-lyase | (R)-3-Hydroxydecanoyl-[acyl-carrier protein] <-> H2O + H+ + (2E)-Decenoyl-[acp] | cytosol | 2.3.1.85, 2.3.1.86, 4.2.1.58 | DMFJNH_10400 | -
Decanoyl-[acyl-carrier protein]:malonyl-CoA C-acyltransferase(decarboxylating, oxoacyl- and enoyl-reducing) | NADH + 2 H+ + (2E)-Decenoyl-[acp] -> NAD + Decanoyl-ACP | cytosol | 1.3.1.9, 2.3.1.86 | DMFJNH_10315 | -
fatty-acyl-ACP hydrolase | H2O + Decanoyl-ACP -> H+ + Decanoate + ACP | cytosol | 3.1.2.-, 3.1.2.14 | DMFJNH_26100 | -

Genes: DMFJNH_10400, DMFJNH_08345, DMFJNH_14435, DMFJNH_05700, DMFJNH_10315, DMFJNH_19115, DMFJNH_08015, DMFJNH_21385, DMFJNH_21445, DMFJNH_21465, DMFJNH_26100, DMFJNH_05705, DMFJNH_21455, DMFJNH_21470, DMFJNH_00060, DMFJNH_02685, DMFJNH_06755, DMFJNH_16785, DMFJNH_19680, DMFJNH_21450, DMFJNH_17405, DMFJNH_22020, DMFJNH_24720, DMFJNH_22030, DMFJNH_24725